bin_001 (David-Lee86/min-com-choc): tRNA processing
Organism: an organism or community that the file does not name
10 reactions and 6 genes.

1. RXN0-6484
   a tRNA precursor with a short 3' extension → an uncharged tRNA + a nucleoside 5'-monophosphate  (cytosol)
   Genes: (bin_001_contig9_298066_298713_-) or (bin_001_contig5_29790_30971_+)

2. RXN0-6483
   a tRNA precursor with a 5' extension and a short 3' extension → a tRNA precursor with a 5' extension + a ribonucleoside 5'-monophosphate  (cytosol)
   Genes: (bin_001_contig9_298066_298713_-) or (bin_001_contig5_29790_30971_+)

3. RXN0-6480
   a tRNA precursor with a 5' extension + H2O → an uncharged tRNA + a tRNA fragment  (cytosol)
   Genes: bin_001_contig9_282631_282975_+

4. RXN0-6485
   a polycistronic tRNA precursor + H2O → a tRNA precursor with a 5' extension and a short 3' extension + a polycistronic tRNA precursor  (cytosol)
   Genes: (bin_001_contig16_3388_4797_+) or (bin_001_contig16_4914_6233_+)

5. RXN0-6478
   a polycistronic tRNA precursor + H2O → a tRNA precursor with a 5' extension and a long 3' trailer + a polycistronic tRNA precursor  (cytosol)
   Genes: (bin_001_contig16_3388_4797_+) or (bin_001_contig16_4914_6233_+)

6. RXN0-6479
   a tRNA precursor with a 5' extension and a long 3' trailer + H2O → a tRNA precursor with a 5' extension and a short 3' extension + a nucleoside 5'-monophosphate  (cytosol)

7. RNase P
   a tRNA precursor with a 5' extension and a short 3' extension + H2O → a tRNA precursor with a short 3' extension + a tRNA fragment  (cytosol)
   Genes: bin_001_contig9_282631_282975_+

8. RXN0-6482
   a tRNA precursor with a short 3' extension + phosphate → an uncharged tRNA + a ribonucleoside diphosphate  (cytosol)
   Genes: bin_001_contig6_39336_40070_+

9. RXN0-6481
   a tRNA precursor with a 5' extension and a short 3' extension + phosphate → a tRNA precursor with a 5' extension + a ribonucleoside diphosphate  (cytosol)
   Genes: bin_001_contig6_39336_40070_+

10. 5'-exoribonuclease (misleading)
   a tRNA precursor with a 5' extension and a long 3' trailer + H2O → a tRNA precursor with a 5' extension + a ribonucleoside 5'-monophosphate  (cytosol)